Model Exported from COBRA Toolbox (hongzhonglu/yeast_GEM_multi_omics_analysis): SLIME reaction (part 1 of 2)
Organism: Saccharomyces cerevisiae S288C
188 reactions.

1. inositol-P-ceramide B' (C24) [Golgi] SLIME rxn (r_1449)
   inositol-P-ceramide B' (C24) → 0.910264 inositol-P-ceramide backbone + 0.284483 C18:0 chain + 0.368644 C24:0 chain  (cytoplasm)
   Note: pseudo-reaction part of the SLIMEr formalism (PR #112); units in mg/gDWh

2. lipid chain pseudoreaction (r_4065)
   0.00808584 C16:0 chain + 0.0237302 C16:1 chain + 0.00226632 C18:0 chain + 0.00870664 C18:1 chain → lipid chain  (cytoplasm)
   Note: pseudo-reaction part of the SLIMEr formalism (PR #112); units in mg/gDWh

3. inositol-P-ceramide B' (C26) [Golgi] SLIME rxn (r_1450)
   inositol-P-ceramide B' (C26) → 0.938317 inositol-P-ceramide backbone + 0.284483 C18:0 chain + 0.396698 C26:0 chain  (cytoplasm)
   Note: pseudo-reaction part of the SLIMEr formalism (PR #112); units in mg/gDWh

4. inositol-P-ceramide C (C24) [Golgi] SLIME rxn (r_1451)
   inositol-P-ceramide C (C24) → 0.926263 inositol-P-ceramide backbone + 0.284483 C18:0 chain + 0.368644 C24:0 chain  (cytoplasm)
   Note: pseudo-reaction part of the SLIMEr formalism (PR #112); units in mg/gDWh

5. inositol-P-ceramide C (C26) [Golgi] SLIME rxn (r_1452)
   inositol-P-ceramide C (C26) → 0.954317 inositol-P-ceramide backbone + 0.284483 C18:0 chain + 0.396698 C26:0 chain  (cytoplasm)
   Note: pseudo-reaction part of the SLIMEr formalism (PR #112); units in mg/gDWh

6. inositol-P-ceramide A (C24) [Golgi] SLIME rxn (r_1453)
   inositol-P-ceramide A (C24) → 0.894264 inositol-P-ceramide backbone + 0.284483 C18:0 chain + 0.368644 C24:0 chain  (cytoplasm)
   Note: pseudo-reaction part of the SLIMEr formalism (PR #112); units in mg/gDWh

7. inositol-P-ceramide A (C26) [Golgi] SLIME rxn (r_1454)
   inositol-P-ceramide A (C26) → 0.922318 inositol-P-ceramide backbone + 0.284483 C18:0 chain + 0.396698 C26:0 chain  (cytoplasm)
   Note: pseudo-reaction part of the SLIMEr formalism (PR #112); units in mg/gDWh

8. inositol-P-ceramide B (C24) [Golgi] SLIME rxn (r_1455)
   inositol-P-ceramide B (C24) → 0.910264 inositol-P-ceramide backbone + 0.284483 C18:0 chain + 0.368644 C24:0 chain  (cytoplasm)
   Note: pseudo-reaction part of the SLIMEr formalism (PR #112); units in mg/gDWh

9. inositol-P-ceramide B (C26) [Golgi] SLIME rxn (r_1456)
   inositol-P-ceramide B (C26) → 0.938317 inositol-P-ceramide backbone + 0.284483 C18:0 chain + 0.396698 C26:0 chain  (cytoplasm)
   Note: pseudo-reaction part of the SLIMEr formalism (PR #112); units in mg/gDWh

10. inositol-P-ceramide D (C24) [Golgi] SLIME rxn (r_1457)
   inositol-P-ceramide D (C24) → 0.942262 inositol-P-ceramide backbone + 0.284483 C18:0 chain + 0.368644 C24:0 chain  (cytoplasm)
   Note: pseudo-reaction part of the SLIMEr formalism (PR #112); units in mg/gDWh

11. inositol-P-ceramide D (C26) [Golgi] SLIME rxn (r_1458)
   inositol-P-ceramide D (C26) → 0.970316 inositol-P-ceramide backbone + 0.284483 C18:0 chain + 0.396698 C26:0 chain  (cytoplasm)
   Note: pseudo-reaction part of the SLIMEr formalism (PR #112); units in mg/gDWh

12. inositol phosphomannosylinositol phosphoceramide A (C24) [Golgi] SLIME rxn (r_1479)
   inositol phosphomannosylinositol phosphoceramide A (C24) → 1.29853 inositol phosphomannosylinositol phosphoceramide backbone + 0.284483 C18:0 chain + 0.368644 C24:0 chain  (cytoplasm)
   Note: pseudo-reaction part of the SLIMEr formalism (PR #112); units in mg/gDWh

13. inositol phosphomannosylinositol phosphoceramide A (C26) [Golgi] SLIME rxn (r_1480)
   inositol phosphomannosylinositol phosphoceramide A (C26) → 1.32658 inositol phosphomannosylinositol phosphoceramide backbone + 0.284483 C18:0 chain + 0.396698 C26:0 chain  (cytoplasm)
   Note: pseudo-reaction part of the SLIMEr formalism (PR #112); units in mg/gDWh

14. inositol phosphomannosylinositol phosphoceramide B' (C24) [Golgi] SLIME rxn (r_1481)
   inositol phosphomannosylinositol phosphoceramide B' (C24) → 1.31453 inositol phosphomannosylinositol phosphoceramide backbone + 0.284483 C18:0 chain + 0.368644 C24:0 chain  (cytoplasm)
   Note: pseudo-reaction part of the SLIMEr formalism (PR #112); units in mg/gDWh

15. inositol phosphomannosylinositol phosphoceramide B' (C26) [Golgi] SLIME rxn (r_1482)
   inositol phosphomannosylinositol phosphoceramide B' (C26) → 1.34258 inositol phosphomannosylinositol phosphoceramide backbone + 0.284483 C18:0 chain + 0.396698 C26:0 chain  (cytoplasm)
   Note: pseudo-reaction part of the SLIMEr formalism (PR #112); units in mg/gDWh

16. inositol phosphomannosylinositol phosphoceramide B (C24) [Golgi] SLIME rxn (r_1483)
   inositol phosphomannosylinositol phosphoceramide B (C24) → 1.31453 inositol phosphomannosylinositol phosphoceramide backbone + 0.284483 C18:0 chain + 0.368644 C24:0 chain  (cytoplasm)
   Note: pseudo-reaction part of the SLIMEr formalism (PR #112); units in mg/gDWh

17. inositol phosphomannosylinositol phosphoceramide B (C26) [Golgi] SLIME rxn (r_1484)
   inositol phosphomannosylinositol phosphoceramide B (C26) → 1.34258 inositol phosphomannosylinositol phosphoceramide backbone + 0.284483 C18:0 chain + 0.396698 C26:0 chain  (cytoplasm)
   Note: pseudo-reaction part of the SLIMEr formalism (PR #112); units in mg/gDWh

18. inositol phosphomannosylinositol phosphoceramide C (C24) [Golgi] SLIME rxn (r_1485)
   inositol phosphomannosylinositol phosphoceramide C (C24) → 1.33053 inositol phosphomannosylinositol phosphoceramide backbone + 0.284483 C18:0 chain + 0.368644 C24:0 chain  (cytoplasm)
   Note: pseudo-reaction part of the SLIMEr formalism (PR #112); units in mg/gDWh

19. inositol phosphomannosylinositol phosphoceramide C (C26) [Golgi] SLIME rxn (r_1486)
   inositol phosphomannosylinositol phosphoceramide C (C26) → 1.35858 inositol phosphomannosylinositol phosphoceramide backbone + 0.284483 C18:0 chain + 0.396698 C26:0 chain  (cytoplasm)
   Note: pseudo-reaction part of the SLIMEr formalism (PR #112); units in mg/gDWh

20. inositol phosphomannosylinositol phosphoceramide D (C24) [Golgi] SLIME rxn (r_1487)
   inositol phosphomannosylinositol phosphoceramide D (C24) → 1.34653 inositol phosphomannosylinositol phosphoceramide backbone + 0.284483 C18:0 chain + 0.368644 C24:0 chain  (cytoplasm)
   Note: pseudo-reaction part of the SLIMEr formalism (PR #112); units in mg/gDWh

21. inositol phosphomannosylinositol phosphoceramide D (C26) [Golgi] SLIME rxn (r_1488)
   inositol phosphomannosylinositol phosphoceramide D (C26) → 1.37458 inositol phosphomannosylinositol phosphoceramide backbone + 0.284483 C18:0 chain + 0.396698 C26:0 chain  (cytoplasm)
   Note: pseudo-reaction part of the SLIMEr formalism (PR #112); units in mg/gDWh

22. mannosylinositol phosphorylceramide B' (C24) [Golgi] SLIME rxn (r_1509)
   mannosylinositol phosphorylceramide B' (C24) → 1.07241 mannosylinositol phosphorylceramide backbone + 0.284483 C18:0 chain + 0.368644 C24:0 chain  (cytoplasm)
   Note: pseudo-reaction part of the SLIMEr formalism (PR #112); units in mg/gDWh

23. mannosylinositol phosphorylceramide B' (C26) [Golgi] SLIME rxn (r_1510)
   mannosylinositol phosphorylceramide B' (C26) → 1.10046 mannosylinositol phosphorylceramide backbone + 0.284483 C18:0 chain + 0.396698 C26:0 chain  (cytoplasm)
   Note: pseudo-reaction part of the SLIMEr formalism (PR #112); units in mg/gDWh

24. mannosylinositol phosphorylceramide C (C24) [Golgi] SLIME rxn (r_1511)
   mannosylinositol phosphorylceramide C (C24) → 1.08841 mannosylinositol phosphorylceramide backbone + 0.284483 C18:0 chain + 0.368644 C24:0 chain  (cytoplasm)
   Note: pseudo-reaction part of the SLIMEr formalism (PR #112); units in mg/gDWh

25. mannosylinositol phosphorylceramide C (C26) [Golgi] SLIME rxn (r_1512)
   mannosylinositol phosphorylceramide C (C26) → 1.11646 mannosylinositol phosphorylceramide backbone + 0.284483 C18:0 chain + 0.396698 C26:0 chain  (cytoplasm)
   Note: pseudo-reaction part of the SLIMEr formalism (PR #112); units in mg/gDWh

26. mannosylinositol phosphorylceramide A (C24) [Golgi] SLIME rxn (r_1513)
   mannosylinositol phosphorylceramide A (C24) → 1.05641 mannosylinositol phosphorylceramide backbone + 0.284483 C18:0 chain + 0.368644 C24:0 chain  (cytoplasm)
   Note: pseudo-reaction part of the SLIMEr formalism (PR #112); units in mg/gDWh

27. mannosylinositol phosphorylceramide A (C26) [Golgi] SLIME rxn (r_1514)
   mannosylinositol phosphorylceramide A (C26) → 1.08446 mannosylinositol phosphorylceramide backbone + 0.284483 C18:0 chain + 0.396698 C26:0 chain  (cytoplasm)
   Note: pseudo-reaction part of the SLIMEr formalism (PR #112); units in mg/gDWh

28. mannosylinositol phosphorylceramide B (C24) [Golgi] SLIME rxn (r_1515)
   mannosylinositol phosphorylceramide B (C24) → 1.07241 mannosylinositol phosphorylceramide backbone + 0.284483 C18:0 chain + 0.368644 C24:0 chain  (cytoplasm)
   Note: pseudo-reaction part of the SLIMEr formalism (PR #112); units in mg/gDWh

29. mannosylinositol phosphorylceramide B (C26) [Golgi] SLIME rxn (r_1516)
   mannosylinositol phosphorylceramide B (C26) → 1.10046 mannosylinositol phosphorylceramide backbone + 0.284483 C18:0 chain + 0.396698 C26:0 chain  (cytoplasm)
   Note: pseudo-reaction part of the SLIMEr formalism (PR #112); units in mg/gDWh

30. mannosylinositol phosphorylceramide D (C24) [Golgi] SLIME rxn (r_1517)
   mannosylinositol phosphorylceramide D (C24) → 1.1044 mannosylinositol phosphorylceramide backbone + 0.284483 C18:0 chain + 0.368644 C24:0 chain  (cytoplasm)
   Note: pseudo-reaction part of the SLIMEr formalism (PR #112); units in mg/gDWh

31. mannosylinositol phosphorylceramide D (C26) [Golgi] SLIME rxn (r_1518)
   mannosylinositol phosphorylceramide D (C26) → 1.13246 mannosylinositol phosphorylceramide backbone + 0.284483 C18:0 chain + 0.396698 C26:0 chain  (cytoplasm)
   Note: pseudo-reaction part of the SLIMEr formalism (PR #112); units in mg/gDWh

32. 1-phosphatidyl-1D-myo-inositol (1-16:0, 2-16:1) [cytoplasm] SLIME rxn (r_3963)
   1-phosphatidyl-1D-myo-inositol (1-16:0, 2-16:1) → 0.809028 1-phosphatidyl-1D-myo-inositol backbone + 0.256429 C16:0 chain + 0.254413 C16:1 chain  (cytoplasm)
   Note: pseudo-reaction part of the SLIMEr formalism (PR #112); units in mg/gDWh

33. lipid backbone pseudoreaction (r_4063)
   0.0069103 1-phosphatidyl-1D-myo-inositol backbone + 0.0265829 ergosterol + 0.0068058 ergosterol ester backbone + 0.0014801 fatty acid backbone + 0.0059508 phosphatidyl-L-serine backbone + 0.025783 phosphatidylcholine backbone + 0.0069293 phosphatidylethanolamine backbone + 0.0068571 triglyceride backbone → lipid backbone  (cytoplasm)
   Note: pseudo-reaction part of the SLIMEr formalism (PR #112); units in mg/gDWh

34. 1-phosphatidyl-1D-myo-inositol (1-16:1, 2-16:1) [cytoplasm] SLIME rxn (r_3964)
   1-phosphatidyl-1D-myo-inositol (1-16:1, 2-16:1) → 0.807012 1-phosphatidyl-1D-myo-inositol backbone + 0.508826 C16:1 chain  (cytoplasm)
   Note: pseudo-reaction part of the SLIMEr formalism (PR #112); units in mg/gDWh

35. 1-phosphatidyl-1D-myo-inositol (1-18:0, 2-16:1) [cytoplasm] SLIME rxn (r_3965)
   1-phosphatidyl-1D-myo-inositol (1-18:0, 2-16:1) → 0.837082 1-phosphatidyl-1D-myo-inositol backbone + 0.254413 C16:1 chain + 0.284483 C18:0 chain  (cytoplasm)
   Note: pseudo-reaction part of the SLIMEr formalism (PR #112); units in mg/gDWh

36. 1-phosphatidyl-1D-myo-inositol (1-18:1, 2-16:1) [cytoplasm] SLIME rxn (r_3966)
   1-phosphatidyl-1D-myo-inositol (1-18:1, 2-16:1) → 0.835066 1-phosphatidyl-1D-myo-inositol backbone + 0.254413 C16:1 chain + 0.282467 C18:1 chain  (cytoplasm)
   Note: pseudo-reaction part of the SLIMEr formalism (PR #112); units in mg/gDWh

37. 1-phosphatidyl-1D-myo-inositol (1-16:0, 2-18:1) [cytoplasm] SLIME rxn (r_3967)
   1-phosphatidyl-1D-myo-inositol (1-16:0, 2-18:1) → 0.837082 1-phosphatidyl-1D-myo-inositol backbone + 0.256429 C16:0 chain + 0.282467 C18:1 chain  (cytoplasm)
   Note: pseudo-reaction part of the SLIMEr formalism (PR #112); units in mg/gDWh

38. 1-phosphatidyl-1D-myo-inositol (1-16:1, 2-18:1) [cytoplasm] SLIME rxn (r_3968)
   1-phosphatidyl-1D-myo-inositol (1-16:1, 2-18:1) → 0.835066 1-phosphatidyl-1D-myo-inositol backbone + 0.254413 C16:1 chain + 0.282467 C18:1 chain  (cytoplasm)
   Note: pseudo-reaction part of the SLIMEr formalism (PR #112); units in mg/gDWh

39. 1-phosphatidyl-1D-myo-inositol (1-18:0, 2-18:1) [cytoplasm] SLIME rxn (r_3969)
   1-phosphatidyl-1D-myo-inositol (1-18:0, 2-18:1) → 0.865136 1-phosphatidyl-1D-myo-inositol backbone + 0.284483 C18:0 chain + 0.282467 C18:1 chain  (cytoplasm)
   Note: pseudo-reaction part of the SLIMEr formalism (PR #112); units in mg/gDWh

40. 1-phosphatidyl-1D-myo-inositol (1-18:1, 2-18:1) [cytoplasm] SLIME rxn (r_3970)
   1-phosphatidyl-1D-myo-inositol (1-18:1, 2-18:1) → 0.86312 1-phosphatidyl-1D-myo-inositol backbone + 0.564934 C18:1 chain  (cytoplasm)
   Note: pseudo-reaction part of the SLIMEr formalism (PR #112); units in mg/gDWh

41. ergosteryl palmitoleate [endoplasmic reticulum membrane] SLIME rxn (r_3971)
   ergosteryl palmitoleate → 0.633054 ergosterol ester backbone + 0.254413 C16:1 chain  (cytoplasm)
   Note: pseudo-reaction part of the SLIMEr formalism (PR #112); units in mg/gDWh

42. ergosteryl oleate [endoplasmic reticulum membrane] SLIME rxn (r_3972)
   ergosteryl oleate → 0.661108 ergosterol ester backbone + 0.282467 C18:1 chain  (cytoplasm)
   Note: pseudo-reaction part of the SLIMEr formalism (PR #112); units in mg/gDWh

43. palmitate [cytoplasm] SLIME rxn (r_3975)
   palmitate → 0.255421 fatty acid backbone + 0.256429 C16:0 chain  (cytoplasm)
   Note: pseudo-reaction part of the SLIMEr formalism (PR #112); units in mg/gDWh

44. palmitoleate [cytoplasm] SLIME rxn (r_3976)
   palmitoleate → 0.253405 fatty acid backbone + 0.254413 C16:1 chain  (cytoplasm)
   Note: pseudo-reaction part of the SLIMEr formalism (PR #112); units in mg/gDWh

45. stearate [cytoplasm] SLIME rxn (r_3977)
   stearate → 0.283475 fatty acid backbone + 0.284483 C18:0 chain  (cytoplasm)
   Note: pseudo-reaction part of the SLIMEr formalism (PR #112); units in mg/gDWh

46. oleate [cytoplasm] SLIME rxn (r_3978)
   oleate → 0.281459 fatty acid backbone + 0.282467 C18:1 chain  (cytoplasm)
   Note: pseudo-reaction part of the SLIMEr formalism (PR #112); units in mg/gDWh

47. phosphatidyl-L-serine (1-16:0, 2-16:1) [endoplasmic reticulum membrane] SLIME rxn (r_3979)
   phosphatidyl-L-serine (1-16:0, 2-16:1) → 0.733964 phosphatidyl-L-serine backbone + 0.256429 C16:0 chain + 0.254413 C16:1 chain  (cytoplasm)
   Note: pseudo-reaction part of the SLIMEr formalism (PR #112); units in mg/gDWh

48. phosphatidyl-L-serine (1-16:1, 2-16:1) [endoplasmic reticulum membrane] SLIME rxn (r_3980)
   phosphatidyl-L-serine (1-16:1, 2-16:1) → 0.731948 phosphatidyl-L-serine backbone + 0.508826 C16:1 chain  (cytoplasm)
   Note: pseudo-reaction part of the SLIMEr formalism (PR #112); units in mg/gDWh

49. phosphatidyl-L-serine (1-18:0, 2-16:1) [endoplasmic reticulum membrane] SLIME rxn (r_3981)
   phosphatidyl-L-serine (1-18:0, 2-16:1) → 0.762018 phosphatidyl-L-serine backbone + 0.254413 C16:1 chain + 0.284483 C18:0 chain  (cytoplasm)
   Note: pseudo-reaction part of the SLIMEr formalism (PR #112); units in mg/gDWh

50. phosphatidyl-L-serine (1-18:1, 2-16:1) [endoplasmic reticulum membrane] SLIME rxn (r_3982)
   phosphatidyl-L-serine (1-18:1, 2-16:1) → 0.760002 phosphatidyl-L-serine backbone + 0.254413 C16:1 chain + 0.282467 C18:1 chain  (cytoplasm)
   Note: pseudo-reaction part of the SLIMEr formalism (PR #112); units in mg/gDWh

51. phosphatidyl-L-serine (1-16:0, 2-18:1) [endoplasmic reticulum membrane] SLIME rxn (r_3983)
   phosphatidyl-L-serine (1-16:0, 2-18:1) → 0.762018 phosphatidyl-L-serine backbone + 0.256429 C16:0 chain + 0.282467 C18:1 chain  (cytoplasm)
   Note: pseudo-reaction part of the SLIMEr formalism (PR #112); units in mg/gDWh

52. phosphatidyl-L-serine (1-16:1, 2-18:1) [endoplasmic reticulum membrane] SLIME rxn (r_3984)
   phosphatidyl-L-serine (1-16:1, 2-18:1) → 0.760002 phosphatidyl-L-serine backbone + 0.254413 C16:1 chain + 0.282467 C18:1 chain  (cytoplasm)
   Note: pseudo-reaction part of the SLIMEr formalism (PR #112); units in mg/gDWh

53. phosphatidyl-L-serine (1-18:0, 2-18:1) [endoplasmic reticulum membrane] SLIME rxn (r_3985)
   phosphatidyl-L-serine (1-18:0, 2-18:1) → 0.790072 phosphatidyl-L-serine backbone + 0.284483 C18:0 chain + 0.282467 C18:1 chain  (cytoplasm)
   Note: pseudo-reaction part of the SLIMEr formalism (PR #112); units in mg/gDWh

54. phosphatidyl-L-serine (1-18:1, 2-18:1) [endoplasmic reticulum membrane] SLIME rxn (r_3986)
   phosphatidyl-L-serine (1-18:1, 2-18:1) → 0.788056 phosphatidyl-L-serine backbone + 0.564934 C18:1 chain  (cytoplasm)
   Note: pseudo-reaction part of the SLIMEr formalism (PR #112); units in mg/gDWh

55. phosphatidylcholine (1-16:0, 2-16:1) [endoplasmic reticulum membrane] SLIME rxn (r_3988)
   phosphatidylcholine (1-16:0, 2-16:1) → 0.732035 phosphatidylcholine backbone + 0.256429 C16:0 chain + 0.254413 C16:1 chain  (cytoplasm)
   Note: pseudo-reaction part of the SLIMEr formalism (PR #112); units in mg/gDWh

56. phosphatidylcholine (1-16:1, 2-16:1) [endoplasmic reticulum membrane] SLIME rxn (r_3989)
   phosphatidylcholine (1-16:1, 2-16:1) → 0.730019 phosphatidylcholine backbone + 0.508826 C16:1 chain  (cytoplasm)
   Note: pseudo-reaction part of the SLIMEr formalism (PR #112); units in mg/gDWh

57. phosphatidylcholine (1-18:0, 2-16:1) [endoplasmic reticulum membrane] SLIME rxn (r_3990)
   phosphatidylcholine (1-18:0, 2-16:1) → 0.744089 phosphatidylcholine backbone + 0.254413 C16:1 chain + 0.284483 C18:0 chain  (cytoplasm)
   Note: pseudo-reaction part of the SLIMEr formalism (PR #112); units in mg/gDWh

58. phosphatidylcholine (1-18:1, 2-16:1) [endoplasmic reticulum membrane] SLIME rxn (r_3991)
   phosphatidylcholine (1-18:1, 2-16:1) → 0.742074 phosphatidylcholine backbone + 0.254413 C16:1 chain + 0.282467 C18:1 chain  (cytoplasm)
   Note: pseudo-reaction part of the SLIMEr formalism (PR #112); units in mg/gDWh

59. phosphatidylcholine (1-16:0, 2-18:1) [endoplasmic reticulum membrane] SLIME rxn (r_3992)
   phosphatidylcholine (1-16:0, 2-18:1) → 0.760089 phosphatidylcholine backbone + 0.256429 C16:0 chain + 0.282467 C18:1 chain  (cytoplasm)
   Note: pseudo-reaction part of the SLIMEr formalism (PR #112); units in mg/gDWh

60. phosphatidylcholine (1-16:1, 2-18:1) [endoplasmic reticulum membrane] SLIME rxn (r_3993)
   phosphatidylcholine (1-16:1, 2-18:1) → 0.758073 phosphatidylcholine backbone + 0.254413 C16:1 chain + 0.282467 C18:1 chain  (cytoplasm)
   Note: pseudo-reaction part of the SLIMEr formalism (PR #112); units in mg/gDWh

61. phosphatidylcholine (1-18:0, 2-18:1) [endoplasmic reticulum membrane] SLIME rxn (r_3994)
   phosphatidylcholine (1-18:0, 2-18:1) → 0.772143 phosphatidylcholine backbone + 0.284483 C18:0 chain + 0.282467 C18:1 chain  (cytoplasm)
   Note: pseudo-reaction part of the SLIMEr formalism (PR #112); units in mg/gDWh

62. phosphatidylcholine (1-18:1, 2-18:1) [endoplasmic reticulum membrane] SLIME rxn (r_3995)
   phosphatidylcholine (1-18:1, 2-18:1) → 0.770127 phosphatidylcholine backbone + 0.564934 C18:1 chain  (cytoplasm)
   Note: pseudo-reaction part of the SLIMEr formalism (PR #112); units in mg/gDWh

63. phosphatidylethanolamine (1-16:0, 2-16:1) [endoplasmic reticulum membrane] SLIME rxn (r_3997)
   phosphatidylethanolamine (1-16:0, 2-16:1) → 0.689954 phosphatidylethanolamine backbone + 0.256429 C16:0 chain + 0.254413 C16:1 chain  (cytoplasm)
   Note: pseudo-reaction part of the SLIMEr formalism (PR #112); units in mg/gDWh

64. phosphatidylethanolamine (1-16:1, 2-16:1) [endoplasmic reticulum membrane] SLIME rxn (r_3998)
   phosphatidylethanolamine (1-16:1, 2-16:1) → 0.687939 phosphatidylethanolamine backbone + 0.508826 C16:1 chain  (cytoplasm)
   Note: pseudo-reaction part of the SLIMEr formalism (PR #112); units in mg/gDWh

65. phosphatidylethanolamine (1-18:0, 2-16:1) [endoplasmic reticulum membrane] SLIME rxn (r_3999)
   phosphatidylethanolamine (1-18:0, 2-16:1) → 0.718008 phosphatidylethanolamine backbone + 0.254413 C16:1 chain + 0.284483 C18:0 chain  (cytoplasm)
   Note: pseudo-reaction part of the SLIMEr formalism (PR #112); units in mg/gDWh

66. phosphatidylethanolamine (1-18:1, 2-16:1) [endoplasmic reticulum membrane] SLIME rxn (r_4000)
   phosphatidylethanolamine (1-18:1, 2-16:1) → 0.715992 phosphatidylethanolamine backbone + 0.254413 C16:1 chain + 0.282467 C18:1 chain  (cytoplasm)
   Note: pseudo-reaction part of the SLIMEr formalism (PR #112); units in mg/gDWh

67. phosphatidylethanolamine (1-16:0, 2-18:1) [endoplasmic reticulum membrane] SLIME rxn (r_4001)
   phosphatidylethanolamine (1-16:0, 2-18:1) → 0.718008 phosphatidylethanolamine backbone + 0.256429 C16:0 chain + 0.282467 C18:1 chain  (cytoplasm)
   Note: pseudo-reaction part of the SLIMEr formalism (PR #112); units in mg/gDWh

68. phosphatidylethanolamine (1-16:1, 2-18:1) [endoplasmic reticulum membrane] SLIME rxn (r_4002)
   phosphatidylethanolamine (1-16:1, 2-18:1) → 0.715992 phosphatidylethanolamine backbone + 0.254413 C16:1 chain + 0.282467 C18:1 chain  (cytoplasm)
   Note: pseudo-reaction part of the SLIMEr formalism (PR #112); units in mg/gDWh

69. phosphatidylethanolamine (1-18:0, 2-18:1) [endoplasmic reticulum membrane] SLIME rxn (r_4003)
   phosphatidylethanolamine (1-18:0, 2-18:1) → 0.746062 phosphatidylethanolamine backbone + 0.284483 C18:0 chain + 0.282467 C18:1 chain  (cytoplasm)
   Note: pseudo-reaction part of the SLIMEr formalism (PR #112); units in mg/gDWh

70. phosphatidylethanolamine (1-18:1, 2-18:1) [endoplasmic reticulum membrane] SLIME rxn (r_4004)
   phosphatidylethanolamine (1-18:1, 2-18:1) → 0.744046 phosphatidylethanolamine backbone + 0.564934 C18:1 chain  (cytoplasm)
   Note: pseudo-reaction part of the SLIMEr formalism (PR #112); units in mg/gDWh

71. triglyceride (1-16:0, 2-16:1, 3-16:0) [endoplasmic reticulum membrane] SLIME rxn (r_4006)
   triglyceride (1-16:0, 2-16:1, 3-16:0) → 0.80532 triglyceride backbone + 0.512858 C16:0 chain + 0.254413 C16:1 chain  (cytoplasm)
   Note: pseudo-reaction part of the SLIMEr formalism (PR #112); units in mg/gDWh

72. triglyceride (1-16:0, 2-18:1, 3-16:0) [endoplasmic reticulum membrane] SLIME rxn (r_4007)
   triglyceride (1-16:0, 2-18:1, 3-16:0) → 0.833373 triglyceride backbone + 0.512858 C16:0 chain + 0.282467 C18:1 chain  (cytoplasm)
   Note: pseudo-reaction part of the SLIMEr formalism (PR #112); units in mg/gDWh

73. triglyceride (1-16:1, 2-16:1, 3-16:0) [endoplasmic reticulum membrane] SLIME rxn (r_4008)
   triglyceride (1-16:1, 2-16:1, 3-16:0) → 0.803304 triglyceride backbone + 0.256429 C16:0 chain + 0.508826 C16:1 chain  (cytoplasm)
   Note: pseudo-reaction part of the SLIMEr formalism (PR #112); units in mg/gDWh

74. triglyceride (1-16:1, 2-18:1, 3-16:0) [endoplasmic reticulum membrane] SLIME rxn (r_4009)
   triglyceride (1-16:1, 2-18:1, 3-16:0) → 0.831358 triglyceride backbone + 0.256429 C16:0 chain + 0.254413 C16:1 chain + 0.282467 C18:1 chain  (cytoplasm)
   Note: pseudo-reaction part of the SLIMEr formalism (PR #112); units in mg/gDWh

75. triglyceride (1-18:0, 2-16:1, 3-16:0) [endoplasmic reticulum membrane] SLIME rxn (r_4010)
   triglyceride (1-18:0, 2-16:1, 3-16:0) → 0.833373 triglyceride backbone + 0.256429 C16:0 chain + 0.254413 C16:1 chain + 0.284483 C18:0 chain  (cytoplasm)
   Note: pseudo-reaction part of the SLIMEr formalism (PR #112); units in mg/gDWh

76. triglyceride (1-18:0, 2-18:1, 3-16:0) [endoplasmic reticulum membrane] SLIME rxn (r_4011)
   triglyceride (1-18:0, 2-18:1, 3-16:0) → 0.861427 triglyceride backbone + 0.256429 C16:0 chain + 0.284483 C18:0 chain + 0.282467 C18:1 chain  (cytoplasm)
   Note: pseudo-reaction part of the SLIMEr formalism (PR #112); units in mg/gDWh

77. triglyceride (1-18:1, 2-16:1, 3-16:0) [endoplasmic reticulum membrane] SLIME rxn (r_4012)
   triglyceride (1-18:1, 2-16:1, 3-16:0) → 0.831358 triglyceride backbone + 0.256429 C16:0 chain + 0.254413 C16:1 chain + 0.282467 C18:1 chain  (cytoplasm)
   Note: pseudo-reaction part of the SLIMEr formalism (PR #112); units in mg/gDWh

78. triglyceride (1-18:1, 2-18:1, 3-16:0) [endoplasmic reticulum membrane] SLIME rxn (r_4013)
   triglyceride (1-18:1, 2-18:1, 3-16:0) → 0.859411 triglyceride backbone + 0.256429 C16:0 chain + 0.564934 C18:1 chain  (cytoplasm)
   Note: pseudo-reaction part of the SLIMEr formalism (PR #112); units in mg/gDWh

79. triglyceride (1-16:0, 2-16:1, 3-16:1) [endoplasmic reticulum membrane] SLIME rxn (r_4014)
   triglyceride (1-16:0, 2-16:1, 3-16:1) → 0.803304 triglyceride backbone + 0.256429 C16:0 chain + 0.508826 C16:1 chain  (cytoplasm)
   Note: pseudo-reaction part of the SLIMEr formalism (PR #112); units in mg/gDWh

80. triglyceride (1-16:0, 2-18:1, 3-16:1) [endoplasmic reticulum membrane] SLIME rxn (r_4015)
   triglyceride (1-16:0, 2-18:1, 3-16:1) → 0.831358 triglyceride backbone + 0.256429 C16:0 chain + 0.254413 C16:1 chain + 0.282467 C18:1 chain  (cytoplasm)
   Note: pseudo-reaction part of the SLIMEr formalism (PR #112); units in mg/gDWh

81. triglyceride (1-16:1, 2-16:1, 3-16:1) [endoplasmic reticulum membrane] SLIME rxn (r_4016)
   triglyceride (1-16:1, 2-16:1, 3-16:1) → 0.801288 triglyceride backbone + 0.763239 C16:1 chain  (cytoplasm)
   Note: pseudo-reaction part of the SLIMEr formalism (PR #112); units in mg/gDWh

82. triglyceride (1-16:1, 2-18:1, 3-16:1) [endoplasmic reticulum membrane] SLIME rxn (r_4017)
   triglyceride (1-16:1, 2-18:1, 3-16:1) → 0.829342 triglyceride backbone + 0.508826 C16:1 chain + 0.282467 C18:1 chain  (cytoplasm)
   Note: pseudo-reaction part of the SLIMEr formalism (PR #112); units in mg/gDWh

83. triglyceride (1-18:0, 2-16:1, 3-16:1) [endoplasmic reticulum membrane] SLIME rxn (r_4018)
   triglyceride (1-18:0, 2-16:1, 3-16:1) → 0.831358 triglyceride backbone + 0.508826 C16:1 chain + 0.284483 C18:0 chain  (cytoplasm)
   Note: pseudo-reaction part of the SLIMEr formalism (PR #112); units in mg/gDWh

84. triglyceride (1-18:0, 2-18:1, 3-16:1) [endoplasmic reticulum membrane] SLIME rxn (r_4019)
   triglyceride (1-18:0, 2-18:1, 3-16:1) → 0.859411 triglyceride backbone + 0.254413 C16:1 chain + 0.284483 C18:0 chain + 0.282467 C18:1 chain  (cytoplasm)
   Note: pseudo-reaction part of the SLIMEr formalism (PR #112); units in mg/gDWh

85. triglyceride (1-18:1, 2-16:1, 3-16:1) [endoplasmic reticulum membrane] SLIME rxn (r_4020)
   triglyceride (1-18:1, 2-16:1, 3-16:1) → 0.829342 triglyceride backbone + 0.508826 C16:1 chain + 0.282467 C18:1 chain  (cytoplasm)
   Note: pseudo-reaction part of the SLIMEr formalism (PR #112); units in mg/gDWh

86. triglyceride (1-18:1, 2-18:1, 3-16:1) [endoplasmic reticulum membrane] SLIME rxn (r_4021)
   triglyceride (1-18:1, 2-18:1, 3-16:1) → 0.857395 triglyceride backbone + 0.254413 C16:1 chain + 0.564934 C18:1 chain  (cytoplasm)
   Note: pseudo-reaction part of the SLIMEr formalism (PR #112); units in mg/gDWh

87. triglyceride (1-16:0, 2-16:1, 3-18:0) [endoplasmic reticulum membrane] SLIME rxn (r_4022)
   triglyceride (1-16:0, 2-16:1, 3-18:0) → 0.833373 triglyceride backbone + 0.256429 C16:0 chain + 0.254413 C16:1 chain + 0.284483 C18:0 chain  (cytoplasm)
   Note: pseudo-reaction part of the SLIMEr formalism (PR #112); units in mg/gDWh

88. triglyceride (1-16:0, 2-18:1, 3-18:0) [endoplasmic reticulum membrane] SLIME rxn (r_4023)
   triglyceride (1-16:0, 2-18:1, 3-18:0) → 0.861427 triglyceride backbone + 0.256429 C16:0 chain + 0.284483 C18:0 chain + 0.282467 C18:1 chain  (cytoplasm)
   Note: pseudo-reaction part of the SLIMEr formalism (PR #112); units in mg/gDWh

89. triglyceride (1-16:1, 2-16:1, 3-18:0) [endoplasmic reticulum membrane] SLIME rxn (r_4024)
   triglyceride (1-16:1, 2-16:1, 3-18:0) → 0.831358 triglyceride backbone + 0.508826 C16:1 chain + 0.284483 C18:0 chain  (cytoplasm)
   Note: pseudo-reaction part of the SLIMEr formalism (PR #112); units in mg/gDWh

90. triglyceride (1-16:1, 2-18:1, 3-18:0) [endoplasmic reticulum membrane] SLIME rxn (r_4025)
   triglyceride (1-16:1, 2-18:1, 3-18:0) → 0.859411 triglyceride backbone + 0.254413 C16:1 chain + 0.284483 C18:0 chain + 0.282467 C18:1 chain  (cytoplasm)
   Note: pseudo-reaction part of the SLIMEr formalism (PR #112); units in mg/gDWh

91. triglyceride (1-18:0, 2-16:1, 3-18:0) [endoplasmic reticulum membrane] SLIME rxn (r_4026)
   triglyceride (1-18:0, 2-16:1, 3-18:0) → 0.861427 triglyceride backbone + 0.254413 C16:1 chain + 0.568965 C18:0 chain  (cytoplasm)
   Note: pseudo-reaction part of the SLIMEr formalism (PR #112); units in mg/gDWh

92. triglyceride (1-18:0, 2-18:1, 3-18:0) [endoplasmic reticulum membrane] SLIME rxn (r_4027)
   triglyceride (1-18:0, 2-18:1, 3-18:0) → 0.889481 triglyceride backbone + 0.568965 C18:0 chain + 0.282467 C18:1 chain  (cytoplasm)
   Note: pseudo-reaction part of the SLIMEr formalism (PR #112); units in mg/gDWh

93. triglyceride (1-18:1, 2-16:1, 3-18:0) [endoplasmic reticulum membrane] SLIME rxn (r_4028)
   triglyceride (1-18:1, 2-16:1, 3-18:0) → 0.859411 triglyceride backbone + 0.254413 C16:1 chain + 0.284483 C18:0 chain + 0.282467 C18:1 chain  (cytoplasm)
   Note: pseudo-reaction part of the SLIMEr formalism (PR #112); units in mg/gDWh